One subsystem of Path2Models BMID000000141624, a genome-scale metabolic model of Caldivirga maquilingensis (strain ATCC 700844 / DSM 13496 / JCM 10307 / IC-167): 2 reactions and 10 genes.
The model assigns no subsystems; reactions are grouped by the KEGG pathway of their KEGG reaction, so a group may be only a fragment of its pathway. Arrows are two-way because the pipeline did not curate directions.

1. R08035, EC 1.8.99.3
   2,4,6-triaminotoluene <-> 2,4-Diamino-6-hydroxylaminotoluene  (intracellular)
   Genes: CMAQ_RS04350 or dsrB
   KEGG R08035

2. R08034, EC 1.12.7.2, 1.12.99.6, 1.2.7.1, 1.2.7.4, 1.2.99.2, 2.1.1.245
   2,4-Diamino-6-nitrotoluene <-> 2,4-Diamino-6-hydroxylaminotoluene  (intracellular)
   Genes: CMAQ_RS08795 or CMAQ_RS08800 or CMAQ_RS08805 or CMAQ_RS08810 or porB or CMAQ_RS09585 or CMAQ_RS09590 or CMAQ_RS09595
   KEGG R08034

Subsystem: Nitrotoluene degradation